One subsystem of 53443.0 (lanl/friendlyNets), a genome-scale metabolic model of Blautia hydrogenotrophica: 8 reactions and 25 genes.
The model file names no subsystems; reactions are grouped by the subsystem or pathway that their identifiers have in BiGG, VMH, KEGG or MetaCyc, so a group may be only a fragment of its pathway.

1. (S)-methylmalonyl-CoA carboxy-lyase (propanoyl-CoA-forming), EC 4.1.1.41, 4.1.1.94, 7.2.4.3
   H+ + D-methylmalonyl-CoA -> CO2 + Propionyl-CoA  (cytosol)
   Genes: WP_005945829.1 or WP_005945827.1 or WP_040350281.1

2. propanoyl-CoA:formate C-propanoyltransferase, EC 2.3.1.-, 2.3.1.54
   CoA + 2-Oxobutyrate <-> Formate + Propionyl-CoA  (cytosol)
   Genes: WP_021845592.1

3. propanoyl-CoA:phosphate propanoyltransferase, EC 2.3.1.-, 2.3.1.222, 2.3.1.8
   Phosphate + Propionyl-CoA <-> Propionyl phosphate + CoA  (cytosol)
   Genes: WP_040350334.1

4. glycerone-phosphate phosphate-lyase (methylglyoxal-forming), EC 4.2.3.3
   Glycerone-phosphate -> 2-Oxopropanal + Phosphate  (cytosol)
   Genes: WP_005949656.1 or WP_005945721.1

5. aldose reductase (methylglyoxal), EC 1.1.1.-
   NADPH + H+ + 2-Oxopropanal <-> Acetol + NADP  (cytosol)
   Genes: WP_005945925.1 or WP_148391242.1

6. Propane-1,3-diol:NAD+ 1-oxidoreductase, EC 1.1.1.1, 1.1.1.202
   Propanal + NADH + H+ <-> Optal + NAD  (cytosol)
   Genes: WP_021846122.1 or WP_005948985.1 or WP_242648399.1 or WP_005946954.1 or WP_005952313.1 or WP_005947873.1 or WP_005949471.1 or WP_005949048.1 or WP_005949622.1 or WP_021844600.1

7. Acetoacetyl-CoA:acetate CoA-transferase, EC 2.8.3.-, 2.8.3.8
   Acetate + Acetoacetyl-CoA <-> Acetyl-CoA + Acetoacetate  (cytosol)
   Genes: WP_005951292.1 or WP_005951290.1

8. 2-oxobutanoate:ferredoxin 2-oxidoreductase (CoA-propanoylating), EC 1.2.7.1, 1.2.7.2
   CoA + 2-Oxobutyrate + 2 Oxidizedferredoxin -> CO2 + H+ + Propionyl-CoA + 2 Reducedferredoxin  (cytosol)
   Genes: WP_021845701.1 or WP_005947059.1 or WP_021845702.1 or WP_021845700.1

Genes: WP_005945829.1, WP_005945827.1, WP_040350281.1, WP_021845592.1, WP_005949656.1, WP_005945721.1, WP_040350334.1, WP_005945925.1, WP_148391242.1, WP_021846122.1, WP_005948985.1, WP_242648399.1, WP_005946954.1, WP_005952313.1, WP_005947873.1, WP_005949471.1, WP_005949048.1, WP_005949622.1, WP_021844600.1, WP_005951292.1, WP_005951290.1, WP_021845701.1, WP_005947059.1, WP_021845702.1, WP_021845700.1

Subsystem: Propanoate metabolism